One subsystem of Path2Models BMID000000142330, a genome-scale metabolic model of Bacillus thuringiensis MC28: 1 reaction and 2 genes.
The model assigns no subsystems; reactions are grouped by the KEGG pathway of their KEGG reaction, so a group may be only a fragment of its pathway. Arrows are two-way because the pipeline did not curate directions.

reaction | equation | compartment | EC | gene rule | PMID
sedoheptulose-7-phosphate:D-glyceraldehyde-3-phosphate glycolaldehydetransferase | sedoheptulose 7-phosphate(2-) + 1-deoxy-1-imino-D-erythrose 4-phosphate <-> 3-amino-3-deoxy-D-fructose 6-phosphate + D-ribose 5-phosphate | intracellular | 2.2.1.-, 2.2.1.1 | MC28_2514 or MC28_2827 | -

Subsystem: Biosynthesis of ansamycins